AGORA2 Escherichia coli KTE173: Transport, periplasmatic (part 2 of 5)
Organism: Escherichia coli KTE173
1140 reactions.

213. Glucuronate transport in via proton symport N-(4-Hydroxyphenyl)Propanamide Glucuronide (AM5 Glucuronide), periplasmatic
   N-(4-Hydroxyphenyl)Propanamide Glucuronide (AM5 Glucuronide) [periplasm] + H+ [periplasm] -> N-(4-Hydroxyphenyl)Propanamide Glucuronide (AM5 Glucuronide) [cytosol] + H+ [cytosol]

214. beta-glucuronidase reaction product export N-(4-Hydroxyphenyl)Propanamide (AM5), periplasmatic
   N-(4-Hydroxyphenyl)Propanamide (AM5) [cytosol] -> N-(4-Hydroxyphenyl)Propanamide (AM5) [periplasm]

215. N-(4-Hydroxyphenyl)Propanamide (AM5) diffusion extracellular to periplasm
   N-(4-Hydroxyphenyl)Propanamide (AM5) [extracellular space] <-> N-(4-Hydroxyphenyl)Propanamide (AM5) [periplasm]

216. Desmethylnoralfentanil Glucuronide (AM6 Glucuronide) diffusion extracellular to periplasm
   Desmethylnoralfentanil Glucuronide (AM6 Glucuronide) [extracellular space] <-> Desmethylnoralfentanil Glucuronide (AM6 Glucuronide) [periplasm]

217. Glucuronate transport in via proton symport Desmethylnoralfentanil Glucuronide (AM6 Glucuronide), periplasmatic
   Desmethylnoralfentanil Glucuronide (AM6 Glucuronide) [periplasm] + H+ [periplasm] -> Desmethylnoralfentanil Glucuronide (AM6 Glucuronide) [cytosol] + H+ [cytosol]

218. beta-glucuronidase reaction product export Desmethylnoralfentanil (AM6), periplasmatic
   Desmethylnoralfentanil (AM6) [cytosol] -> Desmethylnoralfentanil (AM6) [periplasm]

219. Desmethylnoralfentanil (AM6) diffusion extracellular to periplasm
   Desmethylnoralfentanil (AM6) [extracellular space] <-> Desmethylnoralfentanil (AM6) [periplasm]

220. Carboxylamiodarone Glucuronide (M19) diffusion extracellular to periplasm
   Carboxylamiodarone Glucuronide (M19) [extracellular space] <-> Carboxylamiodarone Glucuronide (M19) [periplasm]

221. Glucuronate transport in via proton symport Carboxylamiodarone Glucuronide (M19), periplasmatic
   Carboxylamiodarone Glucuronide (M19) [periplasm] + H+ [periplasm] -> Carboxylamiodarone Glucuronide (M19) [cytosol] + H+ [cytosol]

222. beta-glucuronidase reaction product export Carboxylamiodarone (M12), periplasmatic
   Carboxylamiodarone (M12) [cytosol] -> Carboxylamiodarone (M12) [periplasm]

223. Carboxylamiodarone (M12) diffusion extracellular to periplasm
   Carboxylamiodarone (M12) [extracellular space] <-> Carboxylamiodarone (M12) [periplasm]

224. Amiodarone Glucuronide (M16) diffusion extracellular to periplasm
   Amiodarone Glucuronide (M16) [extracellular space] <-> Amiodarone Glucuronide (M16) [periplasm]

225. Glucuronate transport in via proton symport Amiodarone Glucuronide (M16), periplasmatic
   Amiodarone Glucuronide (M16) [periplasm] + H+ [periplasm] -> Amiodarone Glucuronide (M16) [cytosol] + H+ [cytosol]

226. beta-glucuronidase reaction product export Amiodarone, periplasmatic
   Amiodarone [cytosol] -> Amiodarone [periplasm]

227. Amiodarone diffusion extracellular to periplasm
   Amiodarone [extracellular space] <-> Amiodarone [periplasm]

228. Amantadine M6 Glucuronide diffusion extracellular to periplasm
   Amantadine M6 Glucuronide [extracellular space] <-> Amantadine M6 Glucuronide [periplasm]

229. Glucuronate transport in via proton symport Amantadine M6 Glucuronide, periplasmatic
   Amantadine M6 Glucuronide [periplasm] + H+ [periplasm] -> Amantadine M6 Glucuronide [cytosol] + H+ [cytosol]

230. beta-glucuronidase reaction product export Oxidation Product Of M3 M6, periplasmatic
   Oxidation Product Of M3 M6 [cytosol] -> Oxidation Product Of M3 M6 [periplasm]

231. Oxidation Product Of M3 M6 diffusion extracellular to periplasm
   Oxidation Product Of M3 M6 [extracellular space] <-> Oxidation Product Of M3 M6 [periplasm]

232. 4-Aminobenzoylglycine Glucuronide diffusion extracellular to periplasm
   4-Aminobenzoylglycine Glucuronide [extracellular space] <-> 4-Aminobenzoylglycine Glucuronide [periplasm]

233. Glucuronate transport in via proton symport 4-Aminobenzoylglycine Glucuronide, periplasmatic
   4-Aminobenzoylglycine Glucuronide [periplasm] + H+ [periplasm] -> 4-Aminobenzoylglycine Glucuronide [cytosol] + H+ [cytosol]

234. beta-glucuronidase reaction product export 4-Aminobenzoylglycine, periplasmatic
   4-Aminobenzoylglycine [cytosol] -> 4-Aminobenzoylglycine [periplasm]

235. 4-Aminobenzoylglycine diffusion extracellular to periplasm
   4-Aminobenzoylglycine [extracellular space] <-> 4-Aminobenzoylglycine [periplasm]

236. L-arabinose diffusion extracellular to periplasm
   L-arabinose [extracellular space] <-> L-arabinose [periplasm]

237. L-arabinose transport via ABC system, periplasmatic, EC 3.6.3.17
   L-arabinose [periplasm] + ATP [cytosol] + H2O [cytosol] -> ADP [cytosol] + L-arabinose [cytosol] + H+ [cytosol] + phosphate [cytosol]

238. Arbutin diffusion extracellular to periplasm
   Arbutin [extracellular space] <-> Arbutin [periplasm]

239. arbutin transport via PEP:Pyr PTS, periplasmatic
   Arbutin [periplasm] + Phosphoenolpyruvate [cytosol] -> Arbutin 6-phosphate [cytosol] + Pyruvate [cytosol]

240. L-arginine diffusion extracellular to periplasm
   L-arginine [extracellular space] <-> L-arginine [periplasm]

241. Y+Lat2 Utilized Transport, periplasmatic
   L-arginine [periplasm] + Ornithine [cytosol] <-> L-arginine [cytosol] + Ornithine [periplasm]

242. ornithine transport via ABC system, periplasmatic, EC 3.6.3.21
   ATP [cytosol] + H2O [cytosol] + Ornithine [periplasm] -> ADP [cytosol] + H+ [cytosol] + Ornithine [cytosol] + phosphate [cytosol]

243. putrescine/ornithine antiporter, periplasmatic
   Ornithine [cytosol] + Putrescine [periplasm] <-> Ornithine [periplasm] + Putrescine [cytosol]

244. Ornithine diffusion extracellular to periplasm
   Ornithine [extracellular space] <-> Ornithine [periplasm]

245. putrescine excretion (cytosol to extracellular), periplasmatic
   Putrescine [cytosol] -> Putrescine [periplasm]

246. Putrescine-ABC transport, periplasmatic, EC 3.6.3.31
   ATP [cytosol] + H2O [cytosol] + Putrescine [periplasm] -> ADP [cytosol] + H+ [cytosol] + phosphate [cytosol] + Putrescine [cytosol]

247. putrescine transport in via proton symport, periplasmatic
   H+ [periplasm] + Putrescine [periplasm] -> H+ [cytosol] + Putrescine [cytosol]

248. Putrescine diffusion extracellular to periplasm
   Putrescine [extracellular space] <-> Putrescine [periplasm]

249. L-asparagine diffusion extracellular to periplasm
   L-asparagine [extracellular space] <-> L-asparagine [periplasm]

250. L-asparagine reversible transport via proton symport, periplasmatic
   L-asparagine [periplasm] + H+ [periplasm] <-> L-asparagine [cytosol] + H+ [cytosol]

251. L-aspartate diffusion extracellular to periplasm
   L-aspartate [extracellular space] <-> L-aspartate [periplasm]

252. L-aspartate transport via ABC system, periplasmatic, EC 3.6.3.21
   L-aspartate [periplasm] + ATP [cytosol] + H2O [cytosol] -> ADP [cytosol] + L-aspartate [cytosol] + H+ [cytosol] + phosphate [cytosol]

253. Aspartate transport via proton symport (2 H) irreversible, periplasmatic
   L-aspartate [periplasm] + 2 H+ [periplasm] -> L-aspartate [cytosol] + 2 H+ [cytosol]

254. L-asparate transport via proton symport (3 H), periplasmatic
   L-aspartate [periplasm] + 3 H+ [periplasm] -> L-aspartate [cytosol] + 3 H+ [cytosol]

255. beta-glucuronidase reaction product export atorvastatin-acid, periplasmatic
   atorvastatin-acid [cytosol] -> atorvastatin-acid [periplasm]

256. atorvastatin-acid diffusion extracellular to periplasm
   atorvastatin-acid [extracellular space] <-> atorvastatin-acid [periplasm]

257. atorvastatin-acyl-glucuronide / G2 diffusion extracellular to periplasm
   atorvastatin-acyl-glucuronide / G2 [extracellular space] <-> atorvastatin-acyl-glucuronide / G2 [periplasm]

258. Glucuronate transport in via proton symport atorvastatin-acyl-glucuronide / G2, periplasmatic
   atorvastatin-acyl-glucuronide / G2 [periplasm] + H+ [periplasm] -> atorvastatin-acyl-glucuronide / G2 [cytosol] + H+ [cytosol]

259. atorvastatin-ether-glucuronide -G1 diffusion extracellular to periplasm
   atorvastatin-ether-glucuronide -G1 [extracellular space] <-> atorvastatin-ether-glucuronide -G1 [periplasm]

260. Glucuronate transport in via proton symport atorvastatin-ether-glucuronide -G1, periplasmatic
   atorvastatin-ether-glucuronide -G1 [periplasm] + H+ [periplasm] -> atorvastatin-ether-glucuronide -G1 [cytosol] + H+ [cytosol]

261. atorvastatin-lactone-ether-glucuronide / G3 diffusion extracellular to periplasm
   atorvastatin-lactone-ether-glucuronide / G3 [extracellular space] <-> atorvastatin-lactone-ether-glucuronide / G3 [periplasm]

262. Glucuronate transport in via proton symport atorvastatin-lactone-ether-glucuronide / G3, periplasmatic
   atorvastatin-lactone-ether-glucuronide / G3 [periplasm] + H+ [periplasm] -> atorvastatin-lactone-ether-glucuronide / G3 [cytosol] + H+ [cytosol]

263. beta-glucuronidase reaction product export atorvastatin-lactone, periplasmatic
   atorvastatin-lactone [cytosol] -> atorvastatin-lactone [periplasm]

264. atorvastatin-lactone diffusion extracellular to periplasm
   atorvastatin-lactone [extracellular space] <-> atorvastatin-lactone [periplasm]

265. Bis-(P-Hydroxy-Phenyl)-Pyridyl-2-Methane Glucuronide diffusion extracellular to periplasm
   Bis-(P-Hydroxy-Phenyl)-Pyridyl-2-Methane Glucuronide [extracellular space] <-> Bis-(P-Hydroxy-Phenyl)-Pyridyl-2-Methane Glucuronide [periplasm]

266. Glucuronate transport in via proton symport Bis-(P-Hydroxy-Phenyl)-Pyridyl-2-Methane Glucuronide, periplasmatic
   Bis-(P-Hydroxy-Phenyl)-Pyridyl-2-Methane Glucuronide [periplasm] + H+ [periplasm] -> Bis-(P-Hydroxy-Phenyl)-Pyridyl-2-Methane Glucuronide [cytosol] + H+ [cytosol]

267. beta-glucuronidase reaction product export (Bis-(P-Hydroxyphenyl)-Pyridyl-2-Methane, periplasmatic
   (Bis-(P-Hydroxyphenyl)-Pyridyl-2-Methane [cytosol] -> (Bis-(P-Hydroxyphenyl)-Pyridyl-2-Methane [periplasm]

268. (Bis-(P-Hydroxyphenyl)-Pyridyl-2-Methane diffusion extracellular to periplasm
   (Bis-(P-Hydroxyphenyl)-Pyridyl-2-Methane [extracellular space] <-> (Bis-(P-Hydroxyphenyl)-Pyridyl-2-Methane [periplasm]

269. beta-glucuronidase reaction product export BILR 355, periplasmatic
   BILR 355 [cytosol] -> BILR 355 [periplasm]

270. BILR 355 diffusion extracellular to periplasm
   BILR 355 [extracellular space] <-> BILR 355 [periplasm]

271. BILR M10 diffusion extracellular to periplasm
   BILR M10 [extracellular space] <-> BILR M10 [periplasm]

272. Glucuronate transport in via proton symport BILR M10, periplasmatic
   BILR M10 [periplasm] + H+ [periplasm] -> BILR M10 [cytosol] + H+ [cytosol]

273. BILR M12 diffusion extracellular to periplasm
   BILR M12 [extracellular space] <-> BILR M12 [periplasm]

274. Glucuronate transport in via proton symport BILR M12, periplasmatic
   BILR M12 [periplasm] + H+ [periplasm] -> BILR M12 [cytosol] + H+ [cytosol]

275. beta-glucuronidase reaction product export BILR M14, periplasmatic
   BILR M14 [cytosol] -> BILR M14 [periplasm]

276. BILR M14 diffusion extracellular to periplasm
   BILR M14 [extracellular space] <-> BILR M14 [periplasm]

277. BILR M15 diffusion extracellular to periplasm
   BILR M15 [extracellular space] <-> BILR M15 [periplasm]

278. Glucuronate transport in via proton symport BILR M15, periplasmatic
   BILR M15 [periplasm] + H+ [periplasm] -> BILR M15 [cytosol] + H+ [cytosol]

279. BILR M16 diffusion extracellular to periplasm
   BILR M16 [extracellular space] <-> BILR M16 [periplasm]

280. Glucuronate transport in via proton symport BILR M16, periplasmatic
   BILR M16 [periplasm] + H+ [periplasm] -> BILR M16 [cytosol] + H+ [cytosol]

281. beta-glucuronidase reaction product export BILR M7, periplasmatic
   BILR M7 [cytosol] -> BILR M7 [periplasm]

282. BILR M7 diffusion extracellular to periplasm
   BILR M7 [extracellular space] <-> BILR M7 [periplasm]

283. Bosentan Glucuronide diffusion extracellular to periplasm
   Bosentan Glucuronide [extracellular space] <-> Bosentan Glucuronide [periplasm]

284. Glucuronate transport in via proton symport Bosentan Glucuronide, periplasmatic
   Bosentan Glucuronide [periplasm] + H+ [periplasm] -> Bosentan Glucuronide [cytosol] + H+ [cytosol]

285. beta-glucuronidase reaction product export Bosentan, periplasmatic
   Bosentan [cytosol] -> Bosentan [periplasm]

286. Bosentan diffusion extracellular to periplasm
   Bosentan [extracellular space] <-> Bosentan [periplasm]

287. Biotin diffusion extracellular to periplasm
   Biotin [extracellular space] <-> Biotin [periplasm]

288. Biotin uptake via permease (reversible), periplasmatic
   Biotin [periplasm] <-> Biotin [cytosol]

289. butanesulfonate diffusion extracellular to periplasm
   butanesulfonate [extracellular space] <-> butanesulfonate [periplasm]

290. butanesulfonate transport via ABC system, periplasmatic
   ATP [cytosol] + butanesulfonate [periplasm] + H2O [cytosol] -> ADP [cytosol] + butanesulfonate [cytosol] + H+ [cytosol] + phosphate [cytosol]

291. butyrate diffusion extracellular to periplasm
   Butyrate [extracellular space] <-> Butyrate [periplasm]

292. Butyrate Transport via Proton Symport, Reversible, periplasmatic
   Butyrate [periplasm] + H+ [periplasm] <-> Butyrate [cytosol] + H+ [cytosol]

293. Benzamide transport via proton symport, periplasm
   Benzamide [periplasm] + H+ [periplasm] <-> Benzamide [cytosol] + H+ [cytosol]

294. Benzoic Acid Glucuronide diffusion extracellular to periplasm
   Benzoic Acid Glucuronide [extracellular space] <-> Benzoic Acid Glucuronide [periplasm]

295. Glucuronate transport in via proton symport Benzoic Acid Glucuronide, periplasmatic
   Benzoic Acid Glucuronide [periplasm] + H+ [periplasm] -> Benzoic Acid Glucuronide [cytosol] + H+ [cytosol]

296. beta-glucuronidase reaction product export Benzoate, periplasmatic
   benzoate [cytosol] -> benzoate [periplasm]

297. benzoate diffusion extracellular to periplasm
   benzoate [extracellular space] <-> benzoate [periplasm]

298. chenodeoxycholate diffusion extracellular to periplasm
   chenodeoxycholate [extracellular space] <-> chenodeoxycholate [periplasm]

299. Bile acid transport, chenodeoxycholate, periplasmatic
   chenodeoxycholate [periplasm] + H+ [periplasm] <-> chenodeoxycholate [cytosol] + H+ [cytosol]

300. calcium(2+) diffusion extracellular to periplasm, EC 3.6.3.8
   calcium(2+) [extracellular space] <-> calcium(2+) [periplasm]

301. Calcium transport via proton antiport, irreversible, periplasmatic
   calcium(2+) [periplasm] + H+ [cytosol] -> calcium(2+) [cytosol] + H+ [periplasm]

302. S-carboxy ibuprofen glucuronide diffusion extracellular to periplasm
   S-carboxy ibuprofen glucuronide [extracellular space] <-> S-carboxy ibuprofen glucuronide [periplasm]

303. Glucuronate transport in via proton symport (in),S-carboxy ibuprofen glucuronide, periplasmatic
   S-carboxy ibuprofen glucuronide [periplasm] + H+ [periplasm] -> S-carboxy ibuprofen glucuronide [cytosol] + H+ [cytosol]

304. beta-glucuronidase reaction product export,S-carboxy ibuprofen, periplasmatic
   S-carboxy ibuprofen [cytosol] -> S-carboxy ibuprofen [periplasm]

305. S-carboxy ibuprofen diffusion extracellular to periplasm
   S-carboxy ibuprofen [extracellular space] <-> S-carboxy ibuprofen [periplasm]

306. Cob(I)alamin diffusion extracellular to periplasm
   Cob(I)alamin [extracellular space] <-> Cob(I)alamin [periplasm]

307. Cob(1)alamin transport via ABC system, periplasmatic, EC 3.6.3.33
   ATP [cytosol] + Cob(I)alamin [periplasm] + H2O [cytosol] -> ADP [cytosol] + Cob(I)alamin [cytosol] + H+ [cytosol] + phosphate [cytosol]

308. Cobalamin secretion, periplasmatic
   Cob(I)alamin [cytosol] -> Cob(I)alamin [periplasm]

309. Cob(II)alamin diffusion extracellular to periplasm
   Cob(II)alamin [extracellular space] <-> Cob(II)alamin [periplasm]

310. Cob(II)alamin transport via ABC system, periplasmatic
   ATP [cytosol] + Cob(II)alamin [periplasm] + H2O [cytosol] -> ADP [cytosol] + Cob(II)alamin [cytosol] + H+ [cytosol] + phosphate [cytosol]

311. Carbamazepine Glucuronide diffusion extracellular to periplasm
   Carbamazepine Glucuronide [extracellular space] <-> Carbamazepine Glucuronide [periplasm]

312. Glucuronate transport in via proton symport Carbamazepine Glucuronide, periplasmatic
   Carbamazepine Glucuronide [periplasm] + H+ [periplasm] -> Carbamazepine Glucuronide [cytosol] + H+ [cytosol]

313. beta-glucuronidase reaction product export Carbamazepine, periplasmatic
   Carbamazepine [cytosol] -> Carbamazepine [periplasm]

314. Carbamazepine diffusion extracellular to periplasm
   Carbamazepine [extracellular space] <-> Carbamazepine [periplasm]

315. cadmium transport out via ABC system, periplasmatic
   ATP [cytosol] + Cadmium [cytosol] + H2O [cytosol] -> ADP [cytosol] + Cadmium [periplasm] + H+ [cytosol] + phosphate [cytosol]

316. Cadmium diffusion extracellular to periplasm
   Cadmium [extracellular space] <-> Cadmium [periplasm]

317. CD6168 Glucuronide diffusion extracellular to periplasm
   CD6168 Glucuronide [extracellular space] <-> CD6168 Glucuronide [periplasm]

318. Glucuronate transport in via proton symport CD6168 Glucuronide, periplasmatic
   CD6168 Glucuronide [periplasm] + H+ [periplasm] -> CD6168 Glucuronide [cytosol] + H+ [cytosol]

319. beta-glucuronidase reaction product export CD6168, periplasmatic
   CD6168 [cytosol] -> CD6168 [periplasm]

320. CD6168 diffusion extracellular to periplasm
   CD6168 [extracellular space] <-> CD6168 [periplasm]

321. L-cysteinylglycine diffusion extracellular to periplasm
   L-cysteinylglycine [extracellular space] <-> L-cysteinylglycine [periplasm]

322. L-cysteinylglycine transport via ABC system, periplasmatic
   ATP [cytosol] + L-cysteinylglycine [periplasm] + H2O [cytosol] -> ADP [cytosol] + L-cysteinylglycine [cytosol] + H+ [cytosol] + phosphate [cytosol]

323. Chloramphenicol 3-Glucuronide diffusion extracellular to periplasm
   Chloramphenicol 3-Glucuronide [extracellular space] <-> Chloramphenicol 3-Glucuronide [periplasm]

324. Glucuronate transport in via proton symport Chloramphenicol 3-Glucuronide, periplasmatic
   Chloramphenicol 3-Glucuronide [periplasm] + H+ [periplasm] -> Chloramphenicol 3-Glucuronide [cytosol] + H+ [cytosol]

325. beta-glucuronidase reaction product export Chloramphenicol, periplasmatic
   Chloramphenicol [cytosol] -> Chloramphenicol [periplasm]

326. Chloramphenicol diffusion extracellular to periplasm
   Chloramphenicol [extracellular space] <-> Chloramphenicol [periplasm]

327. Cholate diffusion extracellular to periplasm
   Cholate [extracellular space] <-> Cholate [periplasm]

328. Bile acid transport, cholate, periplasmatic
   Cholate [periplasm] + H+ [periplasm] <-> Cholate [cytosol] + H+ [cytosol]

329. Choline diffusion extracellular to periplasm
   Choline [extracellular space] <-> Choline [periplasm]

330. choline transport via proton symport, reversible, periplasmatic
   Choline [periplasm] + H+ [periplasm] <-> Choline [cytosol] + H+ [cytosol]

331. Citrate diffusion extracellular to periplasm
   Citrate [extracellular space] <-> Citrate [periplasm]

332. Citrate transport via succinate antiport, periplasmatic
   Citrate [periplasm] + Succinate [cytosol] <-> Citrate [cytosol] + Succinate [periplasm]

333. succinate transport via proton symport (2 H), periplasmatic
   2 H+ [periplasm] + Succinate [periplasm] -> 2 H+ [cytosol] + Succinate [cytosol]

334. Succinate transport via diffusion, periplasmatic
   Succinate [cytosol] <-> Succinate [periplasm]

335. Succintate transport via proton symport (3 H), periplasmatic
   3 H+ [periplasm] + Succinate [periplasm] -> 3 H+ [cytosol] + Succinate [cytosol]

336. Succinate diffusion extracellular to periplasm
   Succinate [extracellular space] <-> Succinate [periplasm]

337. iron (III) dicitrate transport via ABC system, periplasmatic
   ATP [cytosol] + 2 Citrate [periplasm] + Fe3+ [periplasm] + H2O [cytosol] -> ADP [cytosol] + 2 Citrate [cytosol] + Fe3+ [cytosol] + H+ [cytosol] + phosphate [cytosol]

338. Carboxycelecoxib Glucuronide diffusion extracellular to periplasm
   Carboxycelecoxib Glucuronide [extracellular space] <-> Carboxycelecoxib Glucuronide [periplasm]

339. Glucuronate transport in via proton symport Carboxycelecoxib Glucuronide, periplasmatic
   Carboxycelecoxib Glucuronide [periplasm] + H+ [periplasm] -> Carboxycelecoxib Glucuronide [cytosol] + H+ [cytosol]

340. beta-glucuronidase reaction product export Carboxycelecoxib, periplasmatic
   Carboxycelecoxib [cytosol] -> Carboxycelecoxib [periplasm]

341. Carboxycelecoxib diffusion extracellular to periplasm
   Carboxycelecoxib [extracellular space] <-> Carboxycelecoxib [periplasm]

342. Celecoxib Glucuronide diffusion extracellular to periplasm
   Celecoxib Glucuronide [extracellular space] <-> Celecoxib Glucuronide [periplasm]

343. Glucuronate transport in via proton symport Celecoxib Glucuronide, periplasmatic
   Celecoxib Glucuronide [periplasm] + H+ [periplasm] -> Celecoxib Glucuronide [cytosol] + H+ [cytosol]

344. beta-glucuronidase reaction product export Celecoxib, periplasmatic
   Celecoxib [cytosol] -> Celecoxib [periplasm]

345. Celecoxib diffusion extracellular to periplasm
   Celecoxib [extracellular space] <-> Celecoxib [periplasm]

346. beta-glucuronidase reaction product export Clopidogrel Carboxylic Acid, periplasmatic
   Clopidogrel Carboxylic Acid [cytosol] -> Clopidogrel Carboxylic Acid [periplasm]

347. Clopidogrel Carboxylic Acid diffusion extracellular to periplasm
   Clopidogrel Carboxylic Acid [extracellular space] <-> Clopidogrel Carboxylic Acid [periplasm]

348. Clopidogrel Acyl-Beta-D-Glucuronide diffusion extracellular to periplasm
   Clopidogrel Acyl-Beta-D-Glucuronide [extracellular space] <-> Clopidogrel Acyl-Beta-D-Glucuronide [periplasm]

349. Glucuronate transport in via proton symport Clopidogrel Acyl-Beta-D-Glucuronide, periplasmatic
   Clopidogrel Acyl-Beta-D-Glucuronide [periplasm] + H+ [periplasm] -> Clopidogrel Acyl-Beta-D-Glucuronide [cytosol] + H+ [cytosol]

350. Chloride diffusion extracellular to periplasm
   Chloride [extracellular space] <-> Chloride [periplasm]

351. Major Facilitator(MFS) TCDB:2.A.1.14.6, periplasmatic
   Chloride [periplasm] <-> Chloride [cytosol]

352. carbon dioxide diffusion extracellular to periplasm
   CO2 [extracellular space] <-> CO2 [periplasm]

353. CO2 Transporter via Diffusion, periplasmatic
   CO2 [periplasm] <-> CO2 [cytosol]

354. Co2+ diffusion extracellular to periplasm
   Co2+ [extracellular space] <-> Co2+ [periplasm]

355. cobalt transport in/out via permease (no H+), periplasmatic
   Co2+ [cytosol] <-> Co2+ [periplasm]

356. L-Carnitine diffusion extracellular to periplasm
   L-Carnitine [extracellular space] <-> L-Carnitine [periplasm]

357. Carnitine/butyrobetaine antiporter, periplasmatic
   L-Carnitine [periplasm] + gamma-butyrobetaine [cytosol] <-> L-Carnitine [cytosol] + gamma-butyrobetaine [periplasm]

358. gamma-butyrobetaine diffusion extracellular to periplasm
   gamma-butyrobetaine [extracellular space] <-> gamma-butyrobetaine [periplasm]

359. beta-glucuronidase reaction product export cerivastatin-M1, periplasmatic
   cerivastatin-M1 [cytosol] -> cerivastatin-M1 [periplasm]

360. cerivastatin-M1 diffusion extracellular to periplasm
   cerivastatin-M1 [extracellular space] <-> cerivastatin-M1 [periplasm]

361. beta-glucuronidase reaction product export cerivastatin-M23, periplasmatic
   cerivastatin-M23 [cytosol] -> cerivastatin-M23 [periplasm]

362. cerivastatin-M23 diffusion extracellular to periplasm
   cerivastatin-M23 [extracellular space] <-> cerivastatin-M23 [periplasm]

363. cytosine diffusion extracellular to periplasm
   cytosine [extracellular space] <-> cytosine [periplasm]

364. cytosine transport in via proton symport, periplasmatic
   cytosine [periplasm] + H+ [periplasm] -> cytosine [cytosol] + H+ [cytosol]

365. crotonobetaine diffusion extracellular to periplasm
   crotonobetaine [extracellular space] <-> crotonobetaine [periplasm]

366. Crotonobetaine transport, periplasmatic
   crotonobetaine [cytosol] -> crotonobetaine [periplasm]

367. Cu2+ diffusion extracellular to periplasm
   Cu2+ [extracellular space] <-> Cu2+ [periplasm]

368. Copper transport via ABC system, periplasmatic
   ATP [cytosol] + Cu2+ [periplasm] + H2O [cytosol] -> ADP [cytosol] + Cu2+ [cytosol] + H+ [cytosol] + phosphate [cytosol]

369. Copper export via ATPase, periplasmatic
   ATP [cytosol] + Cu2+ [cytosol] + H2O [cytosol] -> ADP [cytosol] + Cu2+ [periplasm] + H+ [cytosol] + phosphate [cytosol]

370. cerivastatin-M1-glucuronide diffusion extracellular to periplasm
   cerivastatin-M1-glucuronide [extracellular space] <-> cerivastatin-M1-glucuronide [periplasm]

371. Glucuronate transport in via proton symport cerivastatin-M1-glucuronide, periplasmatic
   cerivastatin-M1-glucuronide [periplasm] + H+ [periplasm] -> cerivastatin-M1-glucuronide [cytosol] + H+ [cytosol]

372. cerivastatin-M23-glucuronide diffusion extracellular to periplasm
   cerivastatin-M23-glucuronide [extracellular space] <-> cerivastatin-M23-glucuronide [periplasm]

373. Glucuronate transport in via proton symport cerivastatin-M23-glucuronide, periplasmatic
   cerivastatin-M23-glucuronide [periplasm] + H+ [periplasm] -> cerivastatin-M23-glucuronide [cytosol] + H+ [cytosol]

374. Cytidine diffusion extracellular to periplasm
   Cytidine [extracellular space] <-> Cytidine [periplasm]

375. Cytidine Transport in via Proton Symport, Reversible, periplasmatic
   Cytidine [periplasm] + H+ [periplasm] <-> Cytidine [cytosol] + H+ [cytosol]

376. Deaminated Amiodarone Glucuronide (M14) diffusion extracellular to periplasm
   Deaminated Amiodarone Glucuronide (M14) [extracellular space] <-> Deaminated Amiodarone Glucuronide (M14) [periplasm]

377. Glucuronate transport in via proton symport Deaminated Amiodarone Glucuronide (M14), periplasmatic
   Deaminated Amiodarone Glucuronide (M14) [periplasm] + H+ [periplasm] -> Deaminated Amiodarone Glucuronide (M14) [cytosol] + H+ [cytosol]

378. beta-glucuronidase reaction product export Deaminated Amiodarone (M5), periplasmatic
   Deaminated Amiodarone (M5) [cytosol] -> Deaminated Amiodarone (M5) [periplasm]

379. Deaminated Amiodarone (M5) diffusion extracellular to periplasm
   Deaminated Amiodarone (M5) [extracellular space] <-> Deaminated Amiodarone (M5) [periplasm]

380. 2-deoxyadenosine diffusion extracellular to periplasm
   2-deoxyadenosine [extracellular space] <-> 2-deoxyadenosine [periplasm]

381. deoxyadenosine transport in via proton symport reversible, periplasmatic
   2-deoxyadenosine [periplasm] + H+ [periplasm] <-> 2-deoxyadenosine [cytosol] + H+ [cytosol]

382. Diclofenac Acyl Glucuronide diffusion extracellular to periplasm
   Diclofenac Acyl Glucuronide [extracellular space] <-> Diclofenac Acyl Glucuronide [periplasm]

383. Glucuronate transport in via proton symport Diclofenac Acyl Glucuronide, periplasmatic
   Diclofenac Acyl Glucuronide [periplasm] + H+ [periplasm] -> Diclofenac Acyl Glucuronide [cytosol] + H+ [cytosol]

384. beta-glucuronidase reaction product export Diclofenac, periplasmatic
   Diclofenac [cytosol] -> Diclofenac [periplasm]

385. Diclofenac diffusion extracellular to periplasm
   Diclofenac [extracellular space] <-> Diclofenac [periplasm]

386. deoxycholic acid diffusion extracellular to periplasm
   deoxycholic acid [extracellular space] <-> deoxycholic acid [periplasm]

387. Deoxycytidine diffusion extracellular to periplasm
   Deoxycytidine [extracellular space] <-> Deoxycytidine [periplasm]

388. deoxycytidine transport in via proton symport reversible, periplasmatic
   Deoxycytidine [periplasm] + H+ [periplasm] <-> Deoxycytidine [cytosol] + H+ [cytosol]

389. Di-N-Desethylamiodarone Glucuronide Conjugate (DDEA_Glc)  diffusion extracellular to periplasm
   Di-N-Desethylamiodarone Glucuronide Conjugate (DDEA_Glc) [extracellular space] <-> Di-N-Desethylamiodarone Glucuronide Conjugate (DDEA_Glc) [periplasm]

390. Glucuronate transport in via proton symport Di-N-Desethylamiodarone Glucuronide Conjugate (DDEA_Glc), periplasmatic
   Di-N-Desethylamiodarone Glucuronide Conjugate (DDEA_Glc) [periplasm] + H+ [periplasm] -> Di-N-Desethylamiodarone Glucuronide Conjugate (DDEA_Glc) [cytosol] + H+ [cytosol]

391. beta-glucuronidase reaction product export Di-N-Desethylamiodarone (DDEA), periplasmatic
   Di-N-Desethylamiodarone (DDEA) [cytosol] -> Di-N-Desethylamiodarone (DDEA) [periplasm]

392. Di-N-Desethylamiodarone (DDEA)  diffusion extracellular to periplasm
   Di-N-Desethylamiodarone (DDEA) [extracellular space] <-> Di-N-Desethylamiodarone (DDEA) [periplasm]

393. Desmethylastemozole Glucuronide diffusion extracellular to periplasm
   Desmethylastemozole Glucuronide [extracellular space] <-> Desmethylastemozole Glucuronide [periplasm]

394. Glucuronate transport in via proton symport Desmethylastemozole Glucuronide, periplasmatic
   Desmethylastemozole Glucuronide [periplasm] + H+ [periplasm] -> Desmethylastemozole Glucuronide [cytosol] + H+ [cytosol]

395. beta-glucuronidase reaction product export Desmethylastemizole, periplasmatic
   Desmethylastemizole [cytosol] -> Desmethylastemizole [periplasm]

396. Desmethylastemizole diffusion extracellular to periplasm
   Desmethylastemizole [extracellular space] <-> Desmethylastemizole [periplasm]

397. Gemcitabine diffusion extracellular to periplasm
   Gemcitabine [extracellular space] <-> Gemcitabine [periplasm]

398. Cytidine Deaminase (Gemcitabine), periplasmatic
   Gemcitabine + H2O + H+ -> 2,2-Difluorodeoxyuridine + Ammonium  (periplasm)

399. 2,2-Difluorodeoxyuridine diffusion extracellular to periplasm
   2,2-Difluorodeoxyuridine [extracellular space] <-> 2,2-Difluorodeoxyuridine [periplasm]

400. glycochenodeoxycholate diffusion extracellular to periplasm
   glycochenodeoxycholate [extracellular space] <-> glycochenodeoxycholate [periplasm]

401. Deoxyguanosine diffusion extracellular to periplasm
   Deoxyguanosine [extracellular space] <-> Deoxyguanosine [periplasm]

402. deoxyguanosine transport in via proton symport, periplasmatic
   Deoxyguanosine [periplasm] + H+ [periplasm] -> Deoxyguanosine [cytosol] + H+ [cytosol]

403. 5,6-Dihydro-5-fluorouracil diffusion extracellular to periplasm
   5,6-Dihydro-5-fluorouracil [extracellular space] <-> 5,6-Dihydro-5-fluorouracil [periplasm]

404. 5,6-Dihydro 5-Fluoro Uracil Transport via Faciliated Diffusion, periplasmatic
   5,6-Dihydro-5-fluorouracil [periplasm] <-> 5,6-Dihydro-5-fluorouracil [cytosol]

405. 2,3-dihydroxicinnamic acid diffusion extracellular to periplasm
   2,3-dihydroxicinnamic acid [extracellular space] <-> 2,3-dihydroxicinnamic acid [periplasm]

406. 2,3-dihydroxicinnamic acid transport in via proton symport reversible, periplasmatic
   2,3-dihydroxicinnamic acid [periplasm] + H+ [periplasm] <-> 2,3-dihydroxicinnamic acid [cytosol] + H+ [cytosol]

407. 3-(2,3-Dihydroxyphenyl)propanoate diffusion extracellular to periplasm
   3-(2,3-Dihydroxyphenyl)propanoate [extracellular space] <-> 3-(2,3-Dihydroxyphenyl)propanoate [periplasm]

408. 3-(2,3-Dihydroxyphenyl)propanoate transport in via proton symport reversible, periplasmatic
   3-(2,3-Dihydroxyphenyl)propanoate [periplasm] + H+ [periplasm] <-> 3-(2,3-Dihydroxyphenyl)propanoate [cytosol] + H+ [cytosol]

409. Digoxin 16-Glucuronide diffusion extracellular to periplasm
   Digoxin 16-Glucuronide [extracellular space] <-> Digoxin 16-Glucuronide [periplasm]

410. Glucuronate transport in via proton symport Digoxin 16-Glucuronide, periplasmatic
   Digoxin 16-Glucuronide [periplasm] + H+ [periplasm] -> Digoxin 16-Glucuronide [cytosol] + H+ [cytosol]

411. beta-glucuronidase reaction product export Digoxin, periplasmatic
   Digoxin [cytosol] -> Digoxin [periplasm]

412. Digoxin diffusion extracellular to periplasm
   Digoxin [extracellular space] <-> Digoxin [periplasm]

413. Deoxyinosine diffusion extracellular to periplasm
   Deoxyinosine [extracellular space] <-> Deoxyinosine [periplasm]

414. deoxyinosine transport in via proton symport, periplasmatic
   Deoxyinosine [periplasm] + H+ [periplasm] -> Deoxyinosine [cytosol] + H+ [cytosol]

415. Deleobuvir Glucuronide diffusion extracellular to periplasm
   Deleobuvir Glucuronide [extracellular space] <-> Deleobuvir Glucuronide [periplasm]

416. Glucuronate transport in via proton symport Deleobuvir Glucuronide, periplasmatic
   Deleobuvir Glucuronide [periplasm] + H+ [periplasm] -> Deleobuvir Glucuronide [cytosol] + H+ [cytosol]

417. beta-glucuronidase reaction product export Deleobuvir, periplasmatic
   Deleobuvir [cytosol] -> Deleobuvir [periplasm]

418. Deleobuvir diffusion extracellular to periplasm
   Deleobuvir [extracellular space] <-> Deleobuvir [periplasm]

419. Dimethylamine diffusion extracellular to periplasm
   Dimethylamine [extracellular space] <-> Dimethylamine [periplasm]

420. Dimethylamine transport via proton symport, reversible, periplasmatic
   Dimethylamine [periplasm] + H+ [periplasm] <-> Dimethylamine [cytosol] + H+ [cytosol]

421. Dimethyl sulfoxide diffusion extracellular to periplasm
   Dimethyl sulfoxide [extracellular space] <-> Dimethyl sulfoxide [periplasm]

422. Dimethyl sulfide diffusion extracellular to periplasm
   Dimethyl sulfide [extracellular space] <-> Dimethyl sulfide [periplasm]

423. beta-glucuronidase reaction product export 5-O-Desmethyl Donepezil, periplasmatic
   5-O-Desmethyl Donepezil [cytosol] -> 5-O-Desmethyl Donepezil [periplasm]

424. 5-O-Desmethyl Donepezil diffusion extracellular to periplasm
   5-O-Desmethyl Donepezil [extracellular space] <-> 5-O-Desmethyl Donepezil [periplasm]

425. beta-glucuronidase reaction product export 6-O-Desmethyldonepezil, periplasmatic
   6-O-Desmethyldonepezil [cytosol] -> 6-O-Desmethyldonepezil [periplasm]

426. 6-O-Desmethyldonepezil diffusion extracellular to periplasm
   6-O-Desmethyldonepezil [extracellular space] <-> 6-O-Desmethyldonepezil [periplasm]

427. Donepezil Metabolite M11 diffusion extracellular to periplasm
   Donepezil Metabolite M11 [extracellular space] <-> Donepezil Metabolite M11 [periplasm]

428. Glucuronate transport in via proton symport Donepezil Metabolite M11, periplasmatic
   Donepezil Metabolite M11 [periplasm] + H+ [periplasm] -> Donepezil Metabolite M11 [cytosol] + H+ [cytosol]

429. Donepezil Metabolite M12 diffusion extracellular to periplasm
   Donepezil Metabolite M12 [extracellular space] <-> Donepezil Metabolite M12 [periplasm]

430. Glucuronate transport in via proton symport Donepezil Metabolite M12, periplasmatic
   Donepezil Metabolite M12 [periplasm] + H+ [periplasm] -> Donepezil Metabolite M12 [cytosol] + H+ [cytosol]

431. Donepezil Metabolite M13 diffusion extracellular to periplasm
   Donepezil Metabolite M13 [extracellular space] <-> Donepezil Metabolite M13 [periplasm]

432. Glucuronate transport in via proton symport Donepezil Metabolite M13, periplasmatic
   Donepezil Metabolite M13 [periplasm] + H+ [periplasm] -> Donepezil Metabolite M13 [cytosol] + H+ [cytosol]

433. Donepezil Metabolite M14 diffusion extracellular to periplasm
   Donepezil Metabolite M14 [extracellular space] <-> Donepezil Metabolite M14 [periplasm]

434. Glucuronate transport in via proton symport Donepezil Metabolite M14, periplasmatic
   Donepezil Metabolite M14 [periplasm] + H+ [periplasm] -> Donepezil Metabolite M14 [cytosol] + H+ [cytosol]

435. beta-glucuronidase reaction product export Donepezil Metabolite M9, periplasmatic
   Donepezil Metabolite M9 [cytosol] -> Donepezil Metabolite M9 [periplasm]

436. Donepezil Metabolite M9 diffusion extracellular to periplasm
   Donepezil Metabolite M9 [extracellular space] <-> Donepezil Metabolite M9 [periplasm]

437. Etravarine Dihydroxylated Glucuronide diffusion extracellular to periplasm
   Etravarine Dihydroxylated Glucuronide [extracellular space] <-> Etravarine Dihydroxylated Glucuronide [periplasm]

438. Glucuronate transport in via proton symport Etravarine Dihydroxylated Glucuronide, periplasmatic
   Etravarine Dihydroxylated Glucuronide [periplasm] + H+ [periplasm] -> Etravarine Dihydroxylated Glucuronide [cytosol] + H+ [cytosol]

439. beta-glucuronidase reaction product export Etravarine Dihydroxylated (M4  M5  M6), periplasmatic
   Etravarine Dihydroxylated (M4, M5, M6) [cytosol] -> Etravarine Dihydroxylated (M4, M5, M6) [periplasm]

440. Etravarine Dihydroxylated (M4, M5, M6) diffusion extracellular to periplasm
   Etravarine Dihydroxylated (M4, M5, M6) [extracellular space] <-> Etravarine Dihydroxylated (M4, M5, M6) [periplasm]

441. Dihydroxyvoriconazole Glucuronide diffusion extracellular to periplasm
   Dihydroxyvoriconazole Glucuronide [extracellular space] <-> Dihydroxyvoriconazole Glucuronide [periplasm]

442. Glucuronate transport in via proton symport Dihydroxyvoriconazole Glucuronide, periplasmatic
   Dihydroxyvoriconazole Glucuronide [periplasm] + H+ [periplasm] -> Dihydroxyvoriconazole Glucuronide [cytosol] + H+ [cytosol]

443. beta-glucuronidase reaction product export Dihydroxyvoriconazole, periplasmatic
   Dihydroxyvoriconazole [cytosol] -> Dihydroxyvoriconazole [periplasm]

444. Dihydroxyvoriconazole diffusion extracellular to periplasm
   Dihydroxyvoriconazole [extracellular space] <-> Dihydroxyvoriconazole [periplasm]

445. 2-deoxy-D-ribose diffusion extracellular to periplasm
   2-deoxy-D-ribose [extracellular space] <-> 2-deoxy-D-ribose [periplasm]

446. Deoxyribose transport via ABC system, periplasmatic
   ATP [cytosol] + 2-deoxy-D-ribose [periplasm] + H2O [cytosol] -> ADP [cytosol] + 2-deoxy-D-ribose [cytosol] + H+ [cytosol] + phosphate [cytosol]